174.80 (emmamglass/PATHGENN): Phenylpropanoid biosynthesis
Organism: Leptospira borgpetersenii
4 reactions and 6 genes.
The model file names no subsystems; reactions are grouped by the subsystem or pathway that their identifiers have in BiGG, VMH, KEGG or MetaCyc, so a group may be only a fragment of its pathway.
Gene identifiers with a prefix, such as npu:Npun_R3683, appear to be sequence matches in KEGG and can belong to other species.

1. S-Adenosyl-L-Methionine:Caffeoyl-Coa 3-O-Methyltransferase (rxn33703_c), EC 2.1.1.104
   5-Hydroxyferuloyl-CoA + S-Adenosyl-L-methionine <=> Sinapoyl-CoA + S-Adenosyl-homocysteine + H+  (cytosol)
   Genes: npu:Npun_R3683 or chrs:EAG08_13690

2. phenylacrylic acid decarboxylase (rxn02118_c), EC 4.1.1.-
   4-Coumarate + H+ => 4-Vinylphenol + CO2  (cytosol)
   Genes: din:Selin_2041 or lbj:LBJ_1291

3. rxn02415 (rxn02415_c), EC 4.1.1.-
   Caffeate + H+ => 3,4-Dihydroxystyrene + CO2  (cytosol)
   Genes: din:Selin_2041 or lbj:LBJ_1291

4. Beta-D-Glucosyl-2-Coumarinate Glucohydrolase (rxn33569_c), EC 3.2.1.21
   beta-D-Glucosyl-2-coumarinate + H2O <=> 2-Coumarinate + beta-D-Glucose  (cytosol)
   Genes: cell:CBR65_08560 or lxy:O159_27230

Genes: npu:Npun_R3683, chrs:EAG08_13690, din:Selin_2041, lbj:LBJ_1291, cell:CBR65_08560, lxy:O159_27230